# Streptomycin biosynthesis - Hydrogenophaga sp. RAC07
KEGG pathway hyr00521
Organism: Hydrogenophaga sp. RAC07 (Prokaryotes > Bacteria > Betaproteobacteria > Hydrogenophaga)
Genes are placed on KEGG's reference pathway by orthology. The organism may not use every step.
Only part of this genome's gene assignments is listed here.
Class: Metabolism > Biosynthesis of other secondary metabolites

[dTDP-L-Rha biosynthesis, Glc-1P => dTDP-L-Rha (module M00793, complete in this genome)]
(1) D-Glucose 1-phosphate => dTDP-glucose. dTTP + D-Glucose 1-phosphate <=> Diphosphate + dTDP-glucose (R02328, EC 2.7.7.24). Catalysed by glucose-1-phosphate thymidylyltransferase: rfbA (BSY239_4280).
(2) dTDP-glucose => dTDP-4-oxo-6-deoxy-D-glucose. dTDP-glucose <=> dTDP-4-oxo-6-deoxy-D-glucose + H2O (R06513, EC 4.2.1.46). Catalysed by dTDP-glucose 4,6-dehydratase: rfbB (BSY239_4282).
(3) dTDP-4-oxo-6-deoxy-D-glucose <=> dTDP-4-dehydro-beta-L-rhamnose (R06514, EC 5.1.3.13). Catalysed by dTDP-4-dehydrorhamnose 3,5-epimerase: rfbC (BSY239_4279).
(4) dTDP-4-dehydro-beta-L-rhamnose => dTDP-L-rhamnose. dTDP-L-rhamnose + NADP+ <=> dTDP-4-dehydro-beta-L-rhamnose + NADPH + H+ (R02777, EC 1.1.1.133). Catalysed by dTDP-4-dehydrorhamnose reductase: rfbD (BSY239_4281).

[Further reactions]
  1D-myo-Inositol 3-phosphate => myo-Inositol. 1D-myo-Inositol 3-phosphate + H2O <=> myo-Inositol + Orthophosphate (R01187, EC 3.1.3.25). Catalysed by myo-inositol-1(or 4)-monophosphatase: BSY239_2313.
  D-Glucose => D-Glucose 6-phosphate. ATP + D-Glucose <=> ADP + D-Glucose 6-phosphate (R00299, EC 2.7.1.2). Catalysed by glucokinase: glk (BSY239_3451).

[Modules complete in this genome]
  dTDP-L-Rha biosynthesis, Glc-1P => dTDP-L-Rha (M00793)
